A KEGG organism pathway
Organism: Chryseolinea soli (Prokaryotes > Bacteria > Bacteroidota > Chryseolinea)
The steps and any description are KEGG's general ones. This genome's genes are matched to them by orthology.

[Reaction sequence 1]
(1) Sulfate => Adenylyl sulfate. ATP + Sulfate <=> Diphosphate + Adenylyl sulfate (R00529, EC 2.7.7.4). Catalysed by sulfate adenylyltransferase subunit 1: cysN (D4L85_22030); sulfate adenylyltransferase subunit 2: cysD (D4L85_22025).
(2) Adenylyl sulfate => 3'-Phosphoadenylyl sulfate. ATP + Adenylyl sulfate <=> ADP + 3'-Phosphoadenylyl sulfate (R00509, EC 2.7.1.25). Catalysed by adenylylsulfate kinase: cysC (D4L85_22020).
(3) 3'-Phosphoadenylyl sulfate => Sulfite. Thioredoxin + 3'-Phosphoadenylyl sulfate <=> Thioredoxin disulfide + Sulfite + Adenosine 3',5'-bisphosphate (R02021, EC 1.8.4.8). Catalysed by phosphoadenosine phosphosulfate reductase: D4L85_21900.
(4) Sulfite => Hydrogen sulfide. Hydrogen sulfide + 6 Oxidized ferredoxin + 3 H2O <=> Sulfite + 6 Reduced ferredoxin + 6 H+ (R00859, EC 1.8.7.1). Catalysed by sulfite reductase (ferredoxin): D4L85_32335.

Name of this pathway: Sulfur cycle - Chryseolinea soli
KEGG pathway chk01320
Class: Pathway map

[Modules complete in this genome]
  Assimilatory sulfate reduction, sulfate => H2S (M00176)
